# Thiamine metabolism - Listeria monocytogenes NE dc2014
KEGG pathway lmok00730
Organism: Listeria monocytogenes NE dc2014 (Prokaryotes > Bacteria > Bacilli > Listeria)
The steps and any description are KEGG's general ones. This genome's genes are matched to them by orthology.
Class: Metabolism > Metabolism of cofactors and vitamins

Thiamine salvage pathway, HMP/HET => TMP (module M00899, complete in this genome)
(1) 5-(2-Hydroxyethyl)-4-methylthiazole => 4-Methyl-5-(2-phosphooxyethyl)thiazole. ATP + 5-(2-Hydroxyethyl)-4-methylthiazole <=> ADP + 4-Methyl-5-(2-phosphooxyethyl)thiazole (R04448, EC 2.7.1.50). Catalysed by hydroxyethylthiazole kinase: CQ02_01750.
(2) New starting compound: 4-Amino-5-hydroxymethyl-2-methylpyrimidine => 4-Amino-2-methyl-5-(phosphooxymethyl)pyrimidine. ATP + 4-Amino-5-hydroxymethyl-2-methylpyrimidine <=> ADP + 4-Amino-2-methyl-5-(phosphooxymethyl)pyrimidine (R03471, EC 2.7.1.49). Catalysed by hydroxymethylpyrimidine/phosphomethylpyrimidine kinase: CQ02_01755.
(3) 4-Amino-2-methyl-5-(phosphooxymethyl)pyrimidine => 4-Amino-5-hydroxymethyl-2-methylpyrimidine diphosphate. ATP + 4-Amino-2-methyl-5-(phosphooxymethyl)pyrimidine <=> ADP + 4-Amino-5-hydroxymethyl-2-methylpyrimidine diphosphate (R04509, EC 2.7.4.7). Catalysed by hydroxymethylpyrimidine/phosphomethylpyrimidine kinase: CQ02_01755.
(4) 4-Amino-5-hydroxymethyl-2-methylpyrimidine diphosphate + 4-Methyl-5-(2-phosphooxyethyl)thiazole => Thiamin monophosphate. 4-Amino-5-hydroxymethyl-2-methylpyrimidine diphosphate + 4-Methyl-5-(2-phosphooxyethyl)thiazole <=> Diphosphate + Thiamin monophosphate (R03223, EC 2.5.1.3). Catalysed by thiamine-phosphate pyrophosphorylase: CQ02_01760.

Further reactions
  Adenylyl-[sulfur-carrier protein] => Thiocarboxy-[sulfur-carrier protein]. [Enzyme]-S-sulfanylcysteine + Adenylyl-[sulfur-carrier protein] + Reduced acceptor <=> AMP + Thiocarboxy-[sulfur-carrier protein] + [Enzyme]-cysteine + Acceptor (R07461, EC 2.8.1.4). Catalysed by tRNA uracil 4-sulfurtransferase: CQ02_08160.
  4-Amino-5-hydroxymethyl-2-methylpyrimidine diphosphate + 2-(2-Carboxy-4-methylthiazol-5-yl)ethyl phosphate => Thiamin monophosphate. 4-Amino-5-hydroxymethyl-2-methylpyrimidine diphosphate + 2-(2-Carboxy-4-methylthiazol-5-yl)ethyl phosphate <=> Thiamin monophosphate + Diphosphate + CO2 (R10712, EC 2.5.1.3). Catalysed by thiamine-phosphate pyrophosphorylase: CQ02_01760.
  Thiamine => Thiamin diphosphate. ATP + Thiamine <=> AMP + Thiamin diphosphate (R00619, EC 2.7.6.2). Catalysed by thiamine pyrophosphokinase: CQ02_09435.
  Thiamin diphosphate => Thiamin triphosphate. Thiamin diphosphate + ADP <=> Thiamin triphosphate + AMP (R11319, EC 2.7.4.3). Catalysed by adenylate kinase: CQ02_13290.
  Thiamine => 4-Amino-5-hydroxymethyl-2-methylpyrimidine + 5-(2-Hydroxyethyl)-4-methylthiazole. Thiamine + H2O <=> 4-Amino-5-hydroxymethyl-2-methylpyrimidine + 5-(2-Hydroxyethyl)-4-methylthiazole + H+ (R02133, EC 3.5.99.2). Catalysed by thiaminase (transcriptional activator TenA): CQ02_01745.
  4-Amino-5-aminomethyl-2-methylpyrimidine => 4-Amino-5-hydroxymethyl-2-methylpyrimidine. 4-Amino-5-aminomethyl-2-methylpyrimidine + H2O <=> 4-Amino-5-hydroxymethyl-2-methylpyrimidine + Ammonia (R09993, EC 3.5.99.2). Catalysed by thiaminase (transcriptional activator TenA): CQ02_01745.
  D-Glyceraldehyde 3-phosphate + Pyruvate => 1-Deoxy-D-xylulose 5-phosphate. Pyruvate + D-Glyceraldehyde 3-phosphate <=> 1-Deoxy-D-xylulose 5-phosphate + CO2 (R05636, EC 2.2.1.7). Catalysed by 1-deoxy-D-xylulose-5-phosphate synthase: CQ02_07015.

Modules complete in this genome
  Thiamine salvage pathway, HMP/HET => TMP (M00899)
